rm_A_aegypti (natJimenez/eukaryo_methods): Lysine degradation
Organism: an organism or community that the file does not name
8 reactions and 10 genes.
The model file names no subsystems; reactions are grouped by the subsystem or pathway that their identifiers have in BiGG, VMH, KEGG or MetaCyc, so a group may be only a fragment of its pathway.

1. L-lysine-alpha-ketoglutarate reductase;lysine-ketoglutarate reductase, EC 1.5.1.8
   2-oxoglutarate + L-lysine + NADPH + H+ → NADP+ + L-saccharopine + H2O  (system)
   Genes: XP_001649464.1
   Rhea 19375; KEGG R00716

2. saccharopine dehydrogenase, EC 1.5.1.9
   NAD+ + L-saccharopine + H2O → (S)-2-amino-6-oxohexanoate + L-glutamate + NADH + H+  (system)
   Genes: XP_001649464.1
   Rhea 24521; KEGG R02313

3. alpha-aminoadipic semialdehyde dehydrogenase, EC 1.2.1.31
   (S)-2-amino-6-oxohexanoate + NAD-P-OR-NOP + H2O → L-2-aminoadipate + NADH-P-OR-NOP + 2 H+  (system)
   Genes: XP_001655664.1 or XP_021706268.1 or XP_021706274.1 or XP_021712728.1
   Rhea 12306; KEGG R03103

4. Delta1-piperideine-2-carboxylate reductase;ketimine reductase, EC 1.5.1.1
   1-piperideine-2-carboxylate + NADH-P-OR-NOP + 2 H+ → L-pipecolate + NAD-P-OR-NOP  (system)
   Genes: XP_001664232.2
   Rhea 12526; KEGG R02203

5. epsilon-N-trimethyllysine hydroxylase;trimethyllysine dioxygenase, EC 1.14.11.8
   2-oxoglutarate + N6,N6,N6-trimethyl-L-lysine + oxygen → 3-hydroxy-N6,N6,N6-trimethyl-L-lysine + CO2 + succinate  (system)
   Genes: XP_001660308.1
   Rhea 14182; KEGG R03451

6. procollagen galactosyltransferase, EC 2.4.1.50
   UDP-alpha-D-galactose + PROCOLLAGEN-5-HYDROXY-L-LYSINE → PROCOLLAGEN-5-GALACTOSYLOXY-L-LYSINE + H+ + UDP  (system)
   Genes: XP_001656834.1
   KEGG R03380

7. gamma-butyrobetaine dioxygenase;gamma-butyrobetaine hydroxylase, EC 1.14.11.1
   2-oxoglutarate + gamma-butyrobetaine + oxygen → CO2 + L-carnitine + succinate  (system)
   Genes: XP_001653834.1
   Rhea 24029; KEGG R02397

8. glutaryl-CoA dehydrogenase, EC 1.3.8.6
   ETF-Oxidized + glutaryl-CoA + 2 H+ → CO2 + crotonyl-CoA + ETF-Reduced  (system)
   Genes: XP_001649622.2
   Rhea 13389; KEGG R02488